bin39.fa_assembly.RAST.mdl (vicru93/Community-scale-metabolic-modelling-in-AD), a genome-scale metabolic model of an organism or community that the file does not name: subsystems with one or two reactions
The model file names no subsystems; reactions are grouped by the subsystem or pathway that their identifiers have in BiGG, VMH, KEGG or MetaCyc, so a group may be only a fragment of its pathway.

Biosynthesis of siderophore group nonribosomal peptides
- H2O + Isochorismate => Pyruvate + 2,3-Dihydroxy-2,3-dihydrobenzoate in the cytosol. Isochorismate pyruvate-hydrolase (EC 3.3.2.1), encoded by bin39.fa_assembly.RAST.CDS.843_mRNA and bin39.fa_assembly.RAST.CDS.843.

Amino Acid Metabolism
- H2O + gly-asp-L <=> Glycine + L-Aspartate in the cytosol. aminopeptidase (EC 3.4.13.18), encoded by (bin39.fa_assembly.RAST.CDS.874_mRNA and bin39.fa_assembly.RAST.CDS.874) or (bin39.fa_assembly.RAST.CDS.2924 and bin39.fa_assembly.RAST.CDS.2924_mRNA) or (bin39.fa_assembly.RAST.CDS.1580_mRNA and bin39.fa_assembly.RAST.CDS.1580).
- H2O + gly-glu-L <=> L-Glutamate + Glycine in the cytosol. methionyl aminopeptidase, encoded by (bin39.fa_assembly.RAST.CDS.874_mRNA and bin39.fa_assembly.RAST.CDS.874) or (bin39.fa_assembly.RAST.CDS.2924 and bin39.fa_assembly.RAST.CDS.2924_mRNA) or (bin39.fa_assembly.RAST.CDS.1580_mRNA and bin39.fa_assembly.RAST.CDS.1580).

D-arabinose degradation II
- D-Arabinose <=> D-Ribulose in the cytosol. D-arabinose aldose-ketose-isomerase (EC 5.3.1.3), encoded by bin39.fa_assembly.RAST.CDS.1313 and bin39.fa_assembly.RAST.CDS.1859.

Cysteine Metabolism
- H2S2O3 + O-Acetyl-L-serine + trdrd => Acetate + H+ + Sulfite + L-Cysteine + trdox in the cytosol. O3-acetyl-L-serine:thiosulfate 2-amino-2-carboxyethyltransferase (reducing, L-cysteine-forming) (EC 2.5.1.47, 2.5.1.49), encoded by bin39.fa_assembly.RAST.CDS.1870_mRNA and bin39.fa_assembly.RAST.CDS.1870.
- H2O + Adenosine 3-5-bisphosphate => Phosphate + AMP in the cytosol. Adenosine 3',5'-bisphosphate 3'-phosphohydrolase (EC 3.1.3.7), encoded by bin39.fa_assembly.RAST.CDS.30 and bin39.fa_assembly.RAST.CDS.30_mRNA.

Taurine and hypotaurine metabolism
- ATP + Acetate <=> ADP + Acetylphosphate in the cytosol. ATP:acetate phosphotransferase (EC 2.7.2.15, 2.7.2.1), encoded by bin39.fa_assembly.RAST.CDS.1598 and bin39.fa_assembly.RAST.CDS.1598_mRNA.

Phenylalanine metabolism
- NAD + CoA + Acetaldehyde <=> NADH + Acetyl-CoA + H+ in the cytosol. acetaldehyde:NAD+ oxidoreductase (CoA-acetylating) (EC 1.2.1.10), encoded by bin39.fa_assembly.RAST.CDS.1388 or (bin39.fa_assembly.RAST.CDS.1901_mRNA and bin39.fa_assembly.RAST.CDS.2882_mRNA and bin39.fa_assembly.RAST.CDS.1690_mRNA and bin39.fa_assembly.RAST.CDS.2882 and bin39.fa_assembly.RAST.CDS.1388 and bin39.fa_assembly.RAST.CDS.1901 and bin39.fa_assembly.RAST.CDS.1690).
- 2-Oxoglutarate + L-Phenylalanine <=> L-Glutamate + Phenylpyruvate in the cytosol. L-Phenylalanine:2-oxoglutarate aminotransferase (EC 2.6.1.5, 2.6.1.58, 2.6.1.57, 2.6.1.9, 2.6.1.1), encoded by (bin39.fa_assembly.RAST.CDS.1622 and bin39.fa_assembly.RAST.CDS.1622_mRNA and bin39.fa_assembly.RAST.CDS.2688 and bin39.fa_assembly.RAST.CDS.2816 and bin39.fa_assembly.RAST.CDS.2749_mRNA and bin39.fa_assembly.RAST.CDS.2749 and bin39.fa_assembly.RAST.CDS.1063 and bin39.fa_assembly.RAST.CDS.2688_mRNA and bin39.fa_assembly.RAST.CDS.1063_mRNA) or (bin39.fa_assembly.RAST.CDS.114 and bin39.fa_assembly.RAST.CDS.114_mRNA).

Selenoamino acid metabolism
- H2O + ATP + Selenomethionine => Phosphate + PPi + H+ + Se-Adenosylselenomethionine in the cytosol. ATP:L-selenomethione S-adenosyltransferase (EC 2.5.1.6), encoded by bin39.fa_assembly.RAST.CDS.969_mRNA and bin39.fa_assembly.RAST.CDS.969.

poly(ribitol phosphate) wall teichoic acid biosynthesis I (B. subtilis)
- UDP-N-acetyl-D-mannosamine + Undecaprenyl diphospho N-acetyl-glucosamine <=> UDP + N-Acetyl-beta-D-mannosaminyl-1,4-N-acetyl-D- glucosaminyldiphosphoundecaprenol in the cytosol. UDP-N-acetyl-D-mannosamine:N-acetyl-beta-D-glucosaminyldiphosphoundecaprenol beta-1,4-N-acetylmannosaminyltransferase (EC 2.4.1.187), encoded by bin39.fa_assembly.RAST.CDS.799_mRNA and bin39.fa_assembly.RAST.CDS.799.

Riboflavin metabolism
- ATP + Riboflavin <=> ADP + FMN + H+ in the cytosol. ATP:riboflavin 5'-phosphotransferase (EC 2.7.1.26), encoded by bin39.fa_assembly.RAST.CDS.32.
- ATP + FMN => PPi + FAD in the cytosol. ATP:FMN adenylyltransferase (EC 2.7.7.2), encoded by bin39.fa_assembly.RAST.CDS.32.

Carbon fixation in photosynthetic organisms
- Sedoheptulose 1,7-bisphosphate <=> Glycerone-phosphate + D-Erythrose4-phosphate in the cytosol. Sedoheptulose 1,7-bisphosphate D-glyceraldehyde-3-phosphate-lyase (EC 4.1.2.13, 4.1.2.-), encoded by bin39.fa_assembly.RAST.CDS.2661 and bin39.fa_assembly.RAST.CDS.2661_mRNA and bin39.fa_assembly.RAST.CDS.963_mRNA and bin39.fa_assembly.RAST.CDS.963 and bin39.fa_assembly.RAST.CDS.1324_mRNA and bin39.fa_assembly.RAST.CDS.1324.
- D-fructose-6-phosphate + Glyceraldehyde3-phosphate <=> D-Xylulose5-phosphate + D-Erythrose4-phosphate in the cytosol. D-Fructose 6-phosphate:D-glyceraldehyde-3-phosphate glycolaldehyde transferase (EC 2.2.1.1), encoded by (bin39.fa_assembly.RAST.CDS.3059 and bin39.fa_assembly.RAST.CDS.905_mRNA and bin39.fa_assembly.RAST.CDS.59 and bin39.fa_assembly.RAST.CDS.905 and bin39.fa_assembly.RAST.CDS.59_mRNA and bin39.fa_assembly.RAST.CDS.3059_mRNA) or (bin39.fa_assembly.RAST.CDS.904_mRNA and bin39.fa_assembly.RAST.CDS.58 and bin39.fa_assembly.RAST.CDS.3060_mRNA and bin39.fa_assembly.RAST.CDS.904 and bin39.fa_assembly.RAST.CDS.58_mRNA and bin39.fa_assembly.RAST.CDS.3060).

Peptidoglycan Metabolism
- ATP + NH3 + Undecaprenyl-diphospho-N-acetylmuramoyl-(N-acetylglucosamine)-L-alanyl-D-glutamyl-L-lysyl-D-alanyl-D-alanine => ADP + Phosphate + H+ + Undecaprenyl-diphospho-N-acetylmuramoyl-(N-acetylglucosamine)-L-alanyl-D-glutaminyl-L-lysyl-D-alanyl-D-alanine in the cytosol. Undecaprenyl-diphospho-N-acetylmuramoyl-(N-acetylglucosamine)- (EC 6.3.1.2), encoded by bin39.fa_assembly.RAST.CDS.478 and bin39.fa_assembly.RAST.CDS.785_mRNA and bin39.fa_assembly.RAST.CDS.785 and bin39.fa_assembly.RAST.CDS.478_mRNA.

Synthesis and degradation of ketone bodies
- H2O + Acetyl-CoA + Acetoacetyl-CoA => CoA + H+ + HMG-CoA in the cytosol. acetyl-CoA:acetoacetyl-CoA C-acetyltransferase (thioester-hydrolysing, carboxymethyl-forming) (EC 4.1.3.5, 2.3.3.10), encoded by bin39.fa_assembly.RAST.CDS.1040 and bin39.fa_assembly.RAST.CDS.1040_mRNA.

Purine and Pyrimidine Biosynthesis
- H+ + dATP + GMP <=> GDP + dADP in the cytosol. guanylate kinase (GMP:dATP), encoded by bin39.fa_assembly.RAST.CDS.2862_mRNA and bin39.fa_assembly.RAST.CDS.2862.

Lipoic acid metabolism
- ATP + Lipoate => PPi + Lipoyl-AMP in the cytosol. ATP:lipoate adenylyltransferase (EC 2.7.7.63), encoded by bin39.fa_assembly.RAST.CDS.389_mRNA and bin39.fa_assembly.RAST.CDS.389.
- ATP + (R)-Lipoic acid => PPi + Lipoyl-AMP in the cytosol. ATP:lipoate adenylyltransferase (EC 2.7.7.63), encoded by bin39.fa_assembly.RAST.CDS.389_mRNA and bin39.fa_assembly.RAST.CDS.389.

Biotin metabolism
- ATP + BIOT => PPi + Biotinyl-5-AMP in the cytosol. Biotin:CoA ligase (AMP-forming) (EC 6.3.4.11, 6.3.4.9, 6.3.4.10, 6.3.4.15, 6.2.1.11), encoded by bin39.fa_assembly.RAST.CDS.2620.
- Biotinyl-5-AMP + Apo-[carboxylase] <=> AMP + H+ + Holo-[carboxylase] in the cytosol. Biotinyl-5'-AMP:apo-[carboxylase] ligase (AMP-forming) (EC 6.3.4.10, 6.3.4.15, 6.3.4.11, 6.3.4.9), encoded by bin39.fa_assembly.RAST.CDS.2620.

choline-O-sulfate degradation
- H2O + Choline sulfate => Sulfate + H+ + Choline in the cytosol. Choline sulfate sulfohydrolase (EC 3.1.6.6), encoded by bin39.fa_assembly.RAST.CDS.1113 and bin39.fa_assembly.RAST.CDS.1113_mRNA.

Oxidoreduction of electron transfer metabolites
- NADH [cytosol] + 4.5 H+ [cytosol] + Ubiquinone-8 [cytosol] => NAD [cytosol] + 3.5 H+ [extracellular space] + Ubiquinol-8 [cytosol]. NADH dehydrogenase (ubiquinone-8 & 3.5 protons) (EC 1.6.5.3), encoded by bin39.fa_assembly.RAST.CDS.2829 and bin39.fa_assembly.RAST.CDS.2829_mRNA.

rubber biosynthesis
- Isopentenyldiphosphate + Farnesyldiphosphate => PPi + H+ + trans,trans,cis-Geranylgeranyl diphosphate in the cytosol. Farnesyl diphosphate:Isopentenyl diphosphate farnesyl cistransferase (EC 2.5.1.-), encoded by bin39.fa_assembly.RAST.CDS.1557 and bin39.fa_assembly.RAST.CDS.1557_mRNA.

Tryptophan metabolism
- H2O + L-Tryptophan => NH3 + Pyruvate + indol in the cytosol. L-tryptophan indole-lyase (deaminating; pyruvate-forming) (EC 4.1.99.1), encoded by bin39.fa_assembly.RAST.CDS.2875 and bin39.fa_assembly.RAST.CDS.2875_mRNA.
- 2-Amino-3-carboxymuconate semialdehyde => H2O + Quinolinate in the cytosol. rxn02989, no gene assigned.

Butanoate metabolism
- NADH + H+ + Butanal => NAD + n-Butanol in the cytosol. rxn02527 (EC 1.1.1.-), encoded by bin39.fa_assembly.RAST.CDS.446 and bin39.fa_assembly.RAST.CDS.446_mRNA.
- NAD + BDOH <=> NADH + H+ + (-)-acetoin in the cytosol. (R,R)-Butane-2,3-diol:NAD+ oxidoreductase (EC 1.1.1.4), encoded by bin39.fa_assembly.RAST.CDS.1068_mRNA and bin39.fa_assembly.RAST.CDS.1068.

glycerol degradation V
- Phosphoenolpyruvate + Glycerone <=> Pyruvate + Glycerone-phosphate in the cytosol. Phosphoenolpyruvate:glycerone phosphotransferase (EC 2.7.1.121), encoded by bin39.fa_assembly.RAST.CDS.954 and bin39.fa_assembly.RAST.CDS.955 and bin39.fa_assembly.RAST.CDS.2057.

Glutathione metabolism
- H2O + Cys-Gly <=> Glycine + L-Cysteine in the cytosol. L-cysteinylglycine dipeptidase (EC 3.4.11.23, 3.4.13.-, 3.4.11.1, 3.4.13.18, 3.4.11.2), encoded by (bin39.fa_assembly.RAST.CDS.2924 and bin39.fa_assembly.RAST.CDS.2924_mRNA) or (bin39.fa_assembly.RAST.CDS.1580_mRNA and bin39.fa_assembly.RAST.CDS.1580).
- H2O2 + 2 GSH => 2 H2O + Oxidized glutathione in the cytosol. Glutathione:hydrogen-peroxide oxidoreductase (EC 1.11.1.9), encoded by bin39.fa_assembly.RAST.CDS.1648.

heterolactic fermentation
- NAD + 6-Phospho-D-gluconate => NADH + CO2 + D-Ribulose5-phosphate in the cytosol. rxn11040 (EC 1.1.1.44, 1.1.1.343), encoded by bin39.fa_assembly.RAST.CDS.1755 and bin39.fa_assembly.RAST.CDS.925 and bin39.fa_assembly.RAST.CDS.1755_mRNA and bin39.fa_assembly.RAST.CDS.925_mRNA.

Tyrosine metabolism
- H+ + Fumarate + Acetoacetate <=> H2O + Fumarylacetoacetate in the cytosol. 4-fumarylacetoacetate fumarylhydrolase (EC 3.7.1.2), encoded by bin39.fa_assembly.RAST.CDS.1285_mRNA and bin39.fa_assembly.RAST.CDS.1806 and bin39.fa_assembly.RAST.CDS.1806_mRNA and bin39.fa_assembly.RAST.CDS.1285.

Citric Acid Cycle
- Citrate => Acetate + Oxaloacetate in the cytosol. citrate oxaloacetate-lyase (forming acetate from the pro-S carboxymethyl group of citrate) (EC 4.1.3.6), encoded by bin39.fa_assembly.RAST.CDS.2156 and bin39.fa_assembly.RAST.CDS.2155_mRNA and bin39.fa_assembly.RAST.CDS.2154 and bin39.fa_assembly.RAST.CDS.2156_mRNA and bin39.fa_assembly.RAST.CDS.2155 and bin39.fa_assembly.RAST.CDS.2154_mRNA.
- Fumarate + 2-Demethylmenaquinol 8 => Succinate + 2-Demethylmenaquinone 8 in the cytosol. fumarate reductase (EC 1.3.99.1), no gene assigned.

D-Alanine metabolism
- L-Alanine <=> D-Alanine in the cytosol. alanine racemase (EC 5.1.1.1), encoded by bin39.fa_assembly.RAST.CDS.2720_mRNA and bin39.fa_assembly.RAST.CDS.459_mRNA and bin39.fa_assembly.RAST.CDS.459 and bin39.fa_assembly.RAST.CDS.2720.
- ATP + 2 D-Alanine => ADP + Phosphate + H+ + Ala-Ala in the cytosol. D-AlanineD-Alanine ligase (ADP-forming) (EC 6.3.2.4), encoded by bin39.fa_assembly.RAST.CDS.1372 and bin39.fa_assembly.RAST.CDS.1372_mRNA.

Thiamine metabolism
- ATP + Thiamin => AMP + TPP + H+ in the cytosol. ATP:thiamine diphosphotransferase (EC 2.7.6.2), encoded by bin39.fa_assembly.RAST.CDS.2272_mRNA and bin39.fa_assembly.RAST.CDS.2272.

Methionine Metabolism
- H2O + L-Methionine + trdox <=> trdrd + L-Methionine (R)-S-oxide in the cytosol. L-methionine:thioredoxin-disulfide S-oxidoreductase [L-methionine (R)-S-oxide-forming] (EC 1.8.4.14), encoded by bin39.fa_assembly.RAST.CDS.2733_mRNA and bin39.fa_assembly.RAST.CDS.2733.

Sulfur metabolism
- 3-phosphoadenylylsulfate + trdrd => Adenosine 3-5-bisphosphate + H+ + Sulfite + trdox in the cytosol. adenosine 3',5'-bisphosphate,sulfite:oxidized-thioredoxin oxidoreductase (3'-phosphoadenosine-5'-phosphosulfate -forming) (EC 1.8.4.8), encoded by bin39.fa_assembly.RAST.CDS.443 and bin39.fa_assembly.RAST.CDS.109.
- 2 Cytochrome c3+ + H2O + Sulfite => 2 Cytochrome c2+ + Sulfate + 3 H+ in the cytosol. Sulfite:ferricytochrome-c oxidoreductase (EC 1.8.2.1), no gene assigned.

enterobacterial common antigen biosynthesis
- UDP-N-acetylglucosamine + Undecaprenylphosphate <=> UMP + Undecaprenyl diphospho N-acetyl-glucosamine in the cytosol. UDP-N-acetyl-D-glucosamine:undecaprenyl-phosphate N-acetyl-D-glucosamine phosphotransferase (EC 2.7.8.33), encoded by bin39.fa_assembly.RAST.CDS.999 and bin39.fa_assembly.RAST.CDS.999_mRNA.
- 2-Oxoglutarate + dTDP-4-amino-4,6-dideoxy-D-galactose <=> L-Glutamate + dTDP-4-oxo-6-deoxy-D-glucose in the cytosol. dTDP-4-amino-4,6-dideoxy-D-galactose:2-oxoglutarate aminotransferase (EC 2.6.1.33, 2.6.1.59, 2.6.1.-), encoded by bin39.fa_assembly.RAST.CDS.1675 and bin39.fa_assembly.RAST.CDS.1675_mRNA.

Selenocompound metabolism
- H2O + ATP + Selenide => Phosphate + AMP + 2 H+ + Selenophosphate in the cytosol. ATP:selenide, water phosphotransferase (EC 2.7.9.3), encoded by bin39.fa_assembly.RAST.CDS.193.

Nucleotide Metabolism
- AMP + Triphosphate <=> ADP + PPi in the cytosol. adenylate kinase (Inorganic triphosphate), encoded by bin39.fa_assembly.RAST.CDS.873 and bin39.fa_assembly.RAST.CDS.873_mRNA.

Transport, periplasmatic
- H+ [extracellular space] + Uracil [extracellular space] <=> H+ [cytosol] + Uracil [cytosol]. Uracil permease (EC 2.A.40.-.-), encoded by bin39.fa_assembly.RAST.CDS.2745_mRNA and bin39.fa_assembly.RAST.CDS.2745.

Aminobenzoate degradation
- H2O + 4-Nitrophenyl phosphate => Phosphate + PNP in the cytosol. 4-Nitrophenyl phosphate phosphohydrolase (EC 3.1.3.1, 3.1.3.2, 3.1.3.41), encoded by bin39.fa_assembly.RAST.CDS.1704_mRNA and bin39.fa_assembly.RAST.CDS.1704 and bin39.fa_assembly.RAST.CDS.2326_mRNA and bin39.fa_assembly.RAST.CDS.2326.

9-decynoate biosynthesis
- ATP + Decanoate + ACP => PPi + AMP + H+ + Decanoyl-ACP in the cytosol. acyl-[acyl-carrier-protein] synthetase  (n-C10:0) (EC 6.2.1.20), encoded by bin39.fa_assembly.RAST.CDS.1926 and bin39.fa_assembly.RAST.CDS.1926_mRNA.

Cofactor and Prosthetic Group Metabolism
- H2O2 + trdrd => 2 H2O + trdox in the cytosol. hydrogen peroxide reductase (thioredoxin) (EC 1.11.1.-), encoded by bin39.fa_assembly.RAST.CDS.2158 and bin39.fa_assembly.RAST.CDS.2158_mRNA.

muropeptide degradation
- L-alanine-D-glutamate <=> L-alanine-L-glutamate in the cytosol. L-alanyl-gamma-glutamate epimerase (EC 5.1.1.-, 5.1.1.20), encoded by bin39.fa_assembly.RAST.CDS.513_mRNA and bin39.fa_assembly.RAST.CDS.513.

sedoheptulose bisphosphate bypass
- ATP + Sedoheptulose7-phosphate => ADP + H+ + Sedoheptulose 1,7-bisphosphate in the cytosol. ATP:Sedoheptulose 7-phosphate 1-phosphotransferase (EC 2.7.1.11), encoded by bin39.fa_assembly.RAST.CDS.1053 and bin39.fa_assembly.RAST.CDS.926_mRNA and bin39.fa_assembly.RAST.CDS.2660_mRNA and bin39.fa_assembly.RAST.CDS.1053_mRNA and bin39.fa_assembly.RAST.CDS.2993_mRNA and bin39.fa_assembly.RAST.CDS.2993 and bin39.fa_assembly.RAST.CDS.2660 and bin39.fa_assembly.RAST.CDS.926.

Nucleotide Salvage Pathway
- H2O + TTP => PPi + 2 H+ + dTMP in the cytosol. Nucleoside triphosphate pyrophosphorylase (dttp) (EC 3.6.1.-), encoded by bin39.fa_assembly.RAST.CDS.3045 and bin39.fa_assembly.RAST.CDS.3045_mRNA.
- H2O + ATP + H+ => NH3 + ITP in the cytosol. ATP aminohydrolase (EC 3.5.4.18), no gene assigned.

Sphingolipid metabolism
- L-Serine + H+ + Palmitoyl-CoA => CoA + CO2 + 3-Dehydrosphinganine in the cytosol. Palmitoyl-CoA:L-serine C-palmitoyltransferase (decarboxylating) (EC 2.3.1.50), encoded by bin39.fa_assembly.RAST.CDS.351 and bin39.fa_assembly.RAST.CDS.351_mRNA.

biotin biosynthesis I
- NADPH + H+ + 3-Ketopimeloyl-ACP-methyl-esters <=> NADP + 3-hydroxypimeloyl-ACP-methyl-esters in the cytosol. 3-oxo-pimeloyl-[acp] methyl ester reductase (EC 1.1.1.100), encoded by bin39.fa_assembly.RAST.CDS.1824_mRNA and bin39.fa_assembly.RAST.CDS.1824.

pyruvate fermentation to acetate and lactate I
- NAD + CoA + Pyruvate <=> NADH + CO2 + Acetyl-CoA in the cytosol. pyruvate:NAD+ 2-oxidoreductase (CoA-acetylating) (EC 1.2.1.-, 2.3.1.12, 1.2.4.1, 1.8.1.4), encoded by bin39.fa_assembly.RAST.CDS.2195 and bin39.fa_assembly.RAST.CDS.2195_mRNA.

S-methyl-5'-thioadenosine degradation III
- H2O + H+ + 5-Methylthioadenosine <=> NH3 + 5'-Deoxy-5'-methylthioinosine in the cytosol. S-methyl-5'-thioadenosine amidohydrolase (EC 3.5.4.31), encoded by bin39.fa_assembly.RAST.CDS.2138 or bin39.fa_assembly.RAST.CDS.2138.

ATP biosynthesis
- ADP [cytosol] + Phosphate [cytosol] + 4 H+ [extracellular space] <=> H2O [cytosol] + ATP [cytosol] + 3 H+ [cytosol]. F(1)-ATPase (EC 7.1.2.2, 3.6.3.14), encoded by bin39.fa_assembly.RAST.CDS.1780_mRNA and bin39.fa_assembly.RAST.CDS.1779_mRNA and bin39.fa_assembly.RAST.CDS.1779 and bin39.fa_assembly.RAST.CDS.3048 and bin39.fa_assembly.RAST.CDS.1780 and bin39.fa_assembly.RAST.CDS.3048_mRNA and bin39.fa_assembly.RAST.CDS.1778_mRNA and bin39.fa_assembly.RAST.CDS.1778.

superpathway of fucose and rhamnose degradation
- 6-deoxy-alpha-L-galactopyranose <=> 6-deoxy-beta-L-galactopyranose in the cytosol. RXN0-5298 (EC 5.1.3.29, 5.1.3.-), encoded by bin39.fa_assembly.RAST.CDS.1319_mRNA and bin39.fa_assembly.RAST.CDS.1319.

thioredoxin pathway
- NADP + Red-Thioredoxin <=> NADPH + H+ + Ox-Thioredoxin in the cytosol. NADPH-thioredoxin reductase (EC 1.8.1.9), encoded by bin39.fa_assembly.RAST.CDS.2357 and bin39.fa_assembly.RAST.CDS.964_mRNA and bin39.fa_assembly.RAST.CDS.444_mRNA and bin39.fa_assembly.RAST.CDS.2357_mRNA and bin39.fa_assembly.RAST.CDS.444 and bin39.fa_assembly.RAST.CDS.964.

glycogen degradation I
- Phosphate + Maltotetraose <=> Glucose-1-phosphate + Amylotriose in the cytosol. maltodextrin phosphorylase (EC 2.4.1.1), encoded by bin39.fa_assembly.RAST.CDS.639 and bin39.fa_assembly.RAST.CDS.639_mRNA.

thiazole component of thiamine diphosphate biosynthesis I
- L-Cysteine + Sulfur-Carrier-Proteins-ThiI => L-Alanine + C15812 in the cytosol. cysteine:[ThiI sulfur-carrier protein]-L-cysteine sulfurtransferase desulfurase, encoded by bin39.fa_assembly.RAST.CDS.190 and bin39.fa_assembly.RAST.CDS.1287_mRNA and bin39.fa_assembly.RAST.CDS.1217 and bin39.fa_assembly.RAST.CDS.190_mRNA and bin39.fa_assembly.RAST.CDS.1287.

Lysine degradation
- 2-Oxo-6-aminocaproate => H2O + H+ + delta1-Piperideine-2-carboxylate in the cytosol. 6-Amino-2-oxohexanoate cyclation, no gene assigned.

aminopropanol phosphate biosynthesis II
- H+ + L-2-Amino-acetoacetate => CO2 + Aminoacetone in the cytosol. L-2-amino-3-oxobutanoate decarboxylation (spontaneous), no gene assigned.

L-lysine degradation VII
- H2O2 + 2-Oxo-6-aminocaproate => H2O + CO2 + 5-Aminopentanoate in the cytosol. RXN-8243, no gene assigned.

Transport, Mitochondrial
- Acetaldehyde [cytosol] <=> Acetaldehyde [extracellular space]. acetaldehyde transport via diffusion (extracellular to periplasm), no gene assigned.
- L-Tryptophan [extracellular space] + H+ [extracellular space] => L-Tryptophan [cytosol] + H+ [cytosol]. L-tryptophan transport in via proton symport (EC 2.A.3.1.-), no gene assigned.

superpathway of (Kdo)2-lipid A biosynthesis
- D-Ribulose5-phosphate => D-Arabinose5-phosphate in the cytosol. D-arabinose-5-phosphate aldose-ketose-isomerase (EC 5.3.1.13), no gene assigned.

Fatty Acid Degradation
- 2 Acetyl-CoA => CoA + Acetoacetyl-CoA in the cytosol. Acetyl-CoA:acetyl-CoA C-acetyltransferase (EC 2.3.1.9), no gene assigned.

L-lysine biosynthesis I
- Pyruvate + L-Aspartate4-semialdehyde => Dihydrodipicolinate + 2 H2O + H+ in the cytosol. L-Aspartate-4-semialdehyde hydro-lyase (adding pyruvate and cyclizing) (EC 4.2.1.52), no gene assigned.

Teichoic acid biosynthesis
- all-trans-Hexaprenyl diphosphate + Isopentenyldiphosphate => PPi + H+ + all-trans-Heptaprenyl diphosphate in the cytosol. trans-hexaprenyltranstransferase (EC 2.5.1.-, 2.5.1.30), no gene assigned.

Fatty acid elongation
- 14 NADPH + Acetyl-CoA + 20 H+ + 7 Malonyl-CoA => 6 H2O + 14 NADP + 8 CoA + 7 CO2 + Palmitate in the cytosol. b-ketoacyl synthetase (palmitate, n-C16:0), no gene assigned.

Fatty acid synthesis
- 16 NADPH + 15 H+ + Acetoacetyl-ACP + 7 Malonyl-acyl-carrierprotein- => Octadecanoyl-ACP + 8 H2O + 16 NADP + 7 CO2 + 7 ACP in the cytosol. Fatty acid biosynthesis (n-C18:0), no gene assigned.

ophiobolin F biosynthesis
- Isopentenyldiphosphate + Geranylgeranyl diphosphate => pendp + PPi + H+ in the cytosol. geranylgeranyl-diphosphate:isopentenyl-diphosphate transtransferase (EC 2.5.1.81), no gene assigned.

Quinone Biosynthesis
- Isopentenyldiphosphate + pendp => PPi + H+ + all-trans-Hexaprenyl diphosphate in the cytosol. PPTT (EC 2.5.1.-, 2.5.1.33), no gene assigned.